# Bacterial secretion system - Clostridium botulinum B Eklund 17B (NRP)
KEGG pathway cbk03070
Organism: Clostridium botulinum B Eklund 17B (NRP) (Prokaryotes > Bacteria > Clostridia > Clostridium)
Derived from the reference map by orthology, which does not show that the pathway is active here.
Class: Environmental Information Processing > Membrane transport

Gram-negative bacteria secrete a wide range of proteins whose functions include biogenesis of organelles, such as pilli and flagella, nutrient acquisition, virulence, and efflux of drugs and other toxins. Six distinct secretion systems have been shown to mediate protein export through the inner and outer membranes of Gram-negative bacteria. These pathways are highly conserved throughout the Gram-negative bacterial species. In Gram-positive bacteria, secreted proteins are commonly translocated across the single membrane by the Sec pathway or the two-arginine (Tat) pathway.

## Genes
  CLL_A1028: protein export protein SecD [K12257]
  secE (CLL_A0225): preprotein translocase, SecE subunit [K03073]
  secG (CLL_A3053): preprotein translocase, SecG subunit [K03075]
  CLL_A0258: preprotein translocase, SecY subunit [K03076]
  yajC (CLL_A1026): preprotein translocase, YajC subunit [K03210]
  CLL_A3602: putative sporulation protein/membrane protein insertase, OxaA family [K03217]
  secA (CLL_A0520): preprotein translocase, SecA subunit [K03070; EC 7.4.2.8]
  ftsY (CLL_A1243): signal recognition particle-docking protein FtsY [K03110]
  ffh (CLL_A1245): signal recognition particle protein [K03106; EC 3.6.5.4]
